# Microbial metabolism in diverse environments - Dysgonomonas sp. HDW5A
KEGG pathway dys01120
Organism: Dysgonomonas sp. HDW5A (Prokaryotes > Bacteria > Bacteroidota > Dysgonomonas)
Projected from a reference pathway through KEGG orthologs, so not all of it need apply to this organism.
Class: Pathway map

## Pentose phosphate pathway, oxidative phase, glucose-6P => ribulose-5P (module M00006, complete in this genome)
(1) beta-D-Glucose 6-phosphate <=> D-Glucono-1,5-lactone 6-phosphate. beta-D-Glucose 6-phosphate + NADP+ <=> D-Glucono-1,5-lactone 6-phosphate + NADPH + H+ (R02736, EC 1.1.1.363, 1.1.1.49). Catalysed by glucose-6-phosphate 1-dehydrogenase: zwf (G7050_09305). Alternatively: beta-D-Glucose 6-phosphate + NAD+ <=> D-Glucono-1,5-lactone 6-phosphate + NADH + H+ (R10907, EC 1.1.1.363). Catalysed by glucose-6-phosphate 1-dehydrogenase: zwf.
(2) D-Glucono-1,5-lactone 6-phosphate <=> 6-Phospho-D-gluconate. D-Glucono-1,5-lactone 6-phosphate + H2O <=> 6-Phospho-D-gluconate (R02035, EC 3.1.1.31). Catalysed by 6-phosphogluconolactonase: pgl (G7050_09310); 6-phosphogluconolactonase: G7050_17005.
(3) 6-Phospho-D-gluconate <=> D-Ribulose 5-phosphate. 6-Phospho-D-gluconate + NADP+ <=> D-Ribulose 5-phosphate + CO2 + NADPH + H+ (R01528, EC 1.1.1.44). Catalysed by 6-phosphogluconate dehydrogenase: gnd (G7050_09300). Alternatively: 6-Phospho-D-gluconate + NAD+ <=> D-Ribulose 5-phosphate + CO2 + NADH + H+ (R10221, EC 1.1.1.343). Catalysed by 6-phosphogluconate dehydrogenase: gnd.

## Galacturonate degradation, bacteria, galacturonate => pyruvate + glyceraldehyde-3P (module M00631, complete in this genome)
(1) D-Galacturonate <=> D-Tagaturonate (R01983, EC 5.3.1.12). Catalysed by glucuronate isomerase: uxaC (G7050_02320).
(2) D-Tagaturonate <=> D-Altronate. D-Altronate + NAD+ <=> D-Tagaturonate + NADH + H+ (R02555, EC 1.1.1.58). Catalysed by tagaturonate reductase: G7050_02345.
(3) D-Altronate <=> 2-Dehydro-3-deoxy-D-gluconate. D-Altronate <=> 2-Dehydro-3-deoxy-D-gluconate + H2O (R01540, EC 4.2.1.7). Catalysed by altronate hydrolase: G7050_02355.
(4) 2-Dehydro-3-deoxy-D-gluconate <=> 2-Dehydro-3-deoxy-6-phospho-D-gluconate. ATP + 2-Dehydro-3-deoxy-D-gluconate <=> ADP + 2-Dehydro-3-deoxy-6-phospho-D-gluconate (R01541, EC 2.7.1.45). Catalysed by 2-dehydro-3-deoxygluconokinase: G7050_02325, G7050_14805.
(5) 2-Dehydro-3-deoxy-6-phospho-D-gluconate <=> Pyruvate + D-Glyceraldehyde 3-phosphate. 2-Dehydro-3-deoxy-6-phospho-D-gluconate <=> D-Glyceraldehyde 3-phosphate + Pyruvate (R05605, EC 4.1.2.14). Catalysed by 2-dehydro-3-deoxyphosphogluconate aldolase / (4S)-4-hydroxy-2-oxoglutarate aldolase: G7050_02335, G7050_14810.

## Phosphate acetyltransferase-acetate kinase pathway, acetyl-CoA => acetate (module M00579, complete in this genome)
(1) Acetyl-CoA <=> Acetyl phosphate. Acetyl-CoA + Orthophosphate <=> CoA + Acetyl phosphate (R00230, EC 2.3.1.8). Catalysed by phosphate acetyltransferase: pta (G7050_06595).
(2) Acetyl phosphate <=> Acetate. ATP + Acetate <=> ADP + Acetyl phosphate (R00315, EC 2.7.2.1). Catalysed by acetate kinase: G7050_06585.

## CAM (Crassulacean acid metabolism), dark (module M00168, complete in this genome)
(1) Phosphoenolpyruvate + CO2 <=> Oxaloacetate. Orthophosphate + Oxaloacetate <=> H2O + Phosphoenolpyruvate + CO2 (R00345, EC 4.1.1.31). Catalysed by phosphoenolpyruvate carboxylase: ppc (G7050_09675).
(2) Oxaloacetate <=> (S)-Malate. (S)-Malate + NAD+ <=> Oxaloacetate + NADH + H+ (R00342, EC 1.1.1.37). Catalysed by malate dehydrogenase: G7050_14350, mdh (G7050_16555).

## Pentose phosphate pathway (Pentose phosphate cycle) (module M00004, partly present)
(1) beta-D-Glucose 6-phosphate <=> D-Glucono-1,5-lactone 6-phosphate. Reaction R02736 (zwf), as in step 1 of module M00006. Alternatively: Reaction R10907 (zwf), as in step 1 of module M00006.
(2) D-Glucono-1,5-lactone 6-phosphate <=> 6-Phospho-D-gluconate. Reaction R02035 (pgl, G7050_17005), as in step 2 of module M00006.
(3) 6-Phospho-D-gluconate <=> D-Ribulose 5-phosphate. Reaction R01528 (gnd), as in step 3 of module M00006. Alternatively: Reaction R10221 (gnd), as in step 3 of module M00006.
(4) D-Ribulose 5-phosphate <=> D-Xylulose 5-phosphate (R01529, EC 5.1.3.1). Catalysed by ribulose-phosphate 3-epimerase: G7050_04925.
(5) From the product of step 3: D-Ribulose 5-phosphate <=> D-Ribose 5-phosphate. D-Ribose 5-phosphate <=> D-Ribulose 5-phosphate (R01056, EC 5.3.1.6). Catalysed by ribose 5-phosphate isomerase B: rpiB (G7050_16260).
(6) D-Ribose 5-phosphate + D-Xylulose 5-phosphate <=> Sedoheptulose 7-phosphate + D-Glyceraldehyde 3-phosphate. Sedoheptulose 7-phosphate + D-Glyceraldehyde 3-phosphate <=> D-Ribose 5-phosphate + D-Xylulose 5-phosphate (R01641, EC 2.2.1.1). Catalysed by transketolase: G7050_16255.
(7) Sedoheptulose 7-phosphate + D-Glyceraldehyde 3-phosphate <=> D-Erythrose 4-phosphate + D-Fructose 6-phosphate. Reaction R08575. No gene is listed for this step.
(8) D-Erythrose 4-phosphate + D-Xylulose 5-phosphate <=> D-Fructose 6-phosphate + D-Glyceraldehyde 3-phosphate. D-Fructose 6-phosphate + D-Glyceraldehyde 3-phosphate <=> D-Erythrose 4-phosphate + D-Xylulose 5-phosphate (R01067, EC 2.2.1.1). Catalysed by transketolase: G7050_16255.
(9) D-Fructose 6-phosphate <=> alpha-D-Glucose 6-phosphate. alpha-D-Glucose 6-phosphate <=> D-Fructose 6-phosphate (R13199, EC 5.3.1.9). Catalysed by glucose-6-phosphate isomerase: G7050_02920.
(10) alpha-D-Glucose 6-phosphate <=> beta-D-Glucose 6-phosphate (R02739, EC 5.3.1.9). Catalysed by glucose-6-phosphate isomerase: G7050_02920.

## Reductive citrate cycle (Arnon-Buchanan cycle) (module M00173, partly present)
(1) Acetyl-CoA <=> Pyruvate. 2 Reduced ferredoxin + Acetyl-CoA + CO2 + 2 H+ <=> 2 Oxidized ferredoxin + Pyruvate + CoA (R01196, EC 1.2.7.1, 1.2.7.11). Catalysed by 2-oxoglutarate/2-oxoacid ferredoxin oxidoreductase subunit alpha: vorB (G7050_14605), G7050_15735; 2-oxoglutarate/2-oxoacid ferredoxin oxidoreductase subunit beta: G7050_14610, G7050_15730; pyruvate-ferredoxin/flavodoxin oxidoreductase: nifJ (G7050_10520). Alternatively: Pyruvate + CoA + Oxidized flavodoxin <=> Acetyl-CoA + CO2 + Reduced flavodoxin (R10866, EC 1.2.8.1). Catalysed by pyruvate-ferredoxin/flavodoxin oxidoreductase: nifJ.
(2) Pyruvate <=> Phosphoenolpyruvate. Reaction R00199 or R00206. No gene is listed for this step.
(3) Phosphoenolpyruvate <=> Oxaloacetate. Reaction R00345 (ppc), as in step 1 of module M00168.
- Alternative to steps 2-3: Pyruvate <=> Oxaloacetate. ATP + Pyruvate + HCO3- <=> ADP + Orthophosphate + Oxaloacetate (R00344, EC 6.4.1.1). Catalysed by pyruvate carboxylase subunit B: G7050_01830.
(4) Oxaloacetate <=> (S)-Malate. Reaction R00342 (G7050_14350, mdh), as in step 2 of module M00168.
(5) (S)-Malate <=> Fumarate. (S)-Malate <=> Fumarate + H2O (R01082, EC 4.2.1.2). Catalysed by fumarate hydratase, class I: G7050_13010; fumarate hydratase, class II: fumC (G7050_08490).
(6) Fumarate <=> Succinate. Quinone + Succinate <=> Hydroquinone + Fumarate (R02164, EC 1.3.5.1). Catalysed by succinate dehydrogenase flavoprotein subunit: G7050_07900; succinate dehydrogenase iron-sulfur subunit: G7050_07895; succinate dehydrogenase cytochrome b subunit: G7050_07905.
(7) Succinate <=> Succinyl-CoA. Reaction R00405. No gene is listed for this step.
(8) Succinyl-CoA <=> 2-Oxoglutarate. 2 Reduced ferredoxin + Succinyl-CoA + CO2 + 2 H+ <=> 2 Oxidized ferredoxin + 2-Oxoglutarate + CoA (R01197, EC 1.2.7.11, 1.2.7.3). Catalysed by 2-oxoglutarate/2-oxoacid ferredoxin oxidoreductase subunit alpha: vorB, G7050_15735; 2-oxoglutarate/2-oxoacid ferredoxin oxidoreductase subunit beta: G7050_14610, G7050_15730; 2-oxoglutarate ferredoxin oxidoreductase subunit delta: G7050_14600; 2-oxoglutarate ferredoxin oxidoreductase subunit gamma: G7050_14615.
(9) 2-Oxoglutarate <=> Isocitrate. Isocitrate + NADP+ <=> 2-Oxoglutarate + CO2 + NADPH + H+ (R00267, EC 1.1.1.42). Catalysed by isocitrate dehydrogenase: icd (G7050_01410).
(10) Isocitrate <=> cis-Aconitate. Isocitrate <=> cis-Aconitate + H2O (R01900, EC 4.2.1.3). Catalysed by aconitate hydratase: G7050_01420.
(11) cis-Aconitate <=> Citrate. Citrate <=> cis-Aconitate + H2O (R01325, EC 4.2.1.3). Catalysed by aconitate hydratase: G7050_01420.
(12) Citrate <=> (3S)-Citryl-CoA. Reaction R01322. No gene is listed for this step.
(13) (3S)-Citryl-CoA <=> Oxaloacetate + Acetyl-CoA. Reaction R00354. No gene is listed for this step.

## Reductive pentose phosphate cycle (Calvin cycle) (module M00165, partly present)
(1) CO2 + D-Ribulose 1,5-bisphosphate <=> 3-Phospho-D-glycerate. Reaction R00024. No gene is listed for this step.
(2) 3-Phospho-D-glycerate <=> 3-Phospho-D-glyceroyl phosphate. ATP + 3-Phospho-D-glycerate <=> ADP + 3-Phospho-D-glyceroyl phosphate (R01512, EC 2.7.2.3). Catalysed by phosphoglycerate kinase: G7050_02210.
(3) 3-Phospho-D-glyceroyl phosphate <=> D-Glyceraldehyde 3-phosphate. D-Glyceraldehyde 3-phosphate + Orthophosphate + NAD+ <=> 3-Phospho-D-glyceroyl phosphate + NADH + H+ (R01061, EC 1.2.1.12). Catalysed by glyceraldehyde 3-phosphate dehydrogenase (phosphorylating): gap (G7050_00890), gap (G7050_10840).
(4) D-Glyceraldehyde 3-phosphate <=> Glycerone phosphate (R01015, EC 5.3.1.1). Catalysed by triosephosphate isomerase (TIM): G7050_06340.
(5) D-Glyceraldehyde 3-phosphate + Glycerone phosphate <=> D-Fructose 1,6-bisphosphate. D-Fructose 1,6-bisphosphate <=> Glycerone phosphate + D-Glyceraldehyde 3-phosphate (R01068, EC 4.1.2.13). Catalysed by fructose-bisphosphate aldolase, class II: G7050_13700; fructose-bisphosphate aldolase, class I: G7050_14720.
(6) D-Fructose 1,6-bisphosphate <=> D-Fructose 6-phosphate. D-Fructose 1,6-bisphosphate + H2O <=> D-Fructose 6-phosphate + Orthophosphate (R00762, EC 3.1.3.11). Catalysed by fructose-1,6-bisphosphatase I: fbp (G7050_15265).
(7) D-Fructose 6-phosphate + D-Glyceraldehyde 3-phosphate <=> D-Erythrose 4-phosphate + D-Xylulose 5-phosphate. Reaction R01067 (G7050_16255), as in step 8 of module M00004.
(8) D-Erythrose 4-phosphate + Glycerone phosphate <=> Sedoheptulose 1,7-bisphosphate. Sedoheptulose 1,7-bisphosphate <=> Glycerone phosphate + D-Erythrose 4-phosphate (R01829, EC 4.1.2.13). Catalysed by fructose-bisphosphate aldolase, class II: G7050_13700; fructose-bisphosphate aldolase, class I: G7050_14720.
(9) From the product of step 7: D-Erythrose 4-phosphate + D-Fructose 6-phosphate <=> Sedoheptulose 7-phosphate + D-Glyceraldehyde 3-phosphate. Reaction R08575. No gene is listed for this step.
(10) From the product of step 8: Sedoheptulose 1,7-bisphosphate <=> Sedoheptulose 7-phosphate. Reaction R01845. No gene is listed for this step.
(11) Sedoheptulose 7-phosphate + D-Glyceraldehyde 3-phosphate <=> D-Ribose 5-phosphate + D-Xylulose 5-phosphate. Reaction R01641 (G7050_16255), as in step 6 of module M00004.
(12) D-Ribose 5-phosphate <=> D-Ribulose 5-phosphate. Reaction R01056 (rpiB), as in step 5 of module M00004.
(13) From the product of step 11: D-Xylulose 5-phosphate <=> D-Ribulose 5-phosphate. Reaction R01529 (G7050_04925), as in step 4 of module M00004.
(14) D-Ribulose 5-phosphate <=> D-Ribulose 1,5-bisphosphate. Reaction R01523. No gene is listed for this step.

## Further reactions
- (S)-Methylmalonyl-CoA <=> (R)-Methylmalonyl-CoA. (R)-Methylmalonyl-CoA <=> (S)-Methylmalonyl-CoA (R02765, EC 5.1.99.1). Catalysed by methylmalonyl-CoA/ethylmalonyl-CoA epimerase: mce (G7050_13160).
- (R)-Methylmalonyl-CoA <=> Succinyl-CoA (R00833, EC 5.4.99.2). Catalysed by methylmalonyl-CoA mutase: scpA (G7050_16120), mutA (G7050_16125).
- 2-Hydroxymuconate <=> gamma-Oxalocrotonate (R03966, EC 5.3.2.6). Catalysed by 4-oxalocrotonate tautomerase: G7050_04700.
- 4-Hydroxy-2-oxopentanoate <=> Pyruvate + Acetaldehyde. Acetaldehyde + Pyruvate <=> 4-Hydroxy-2-oxopentanoate (R00750, EC 4.1.3.39). Catalysed by 4-hydroxy 2-oxovalerate aldolase: G7050_03585.
- 2-Hydroxy-5-methyl-cis,cis-muconate <=> 2-Oxo-5-methyl-cis-muconate (R05389, EC 5.3.2.6). Catalysed by 4-oxalocrotonate tautomerase: G7050_04700.
- (2S)-Ethylmalonyl-CoA <=> (2R)-Ethylmalonyl-CoA (R09979, EC 5.1.99.1). Catalysed by methylmalonyl-CoA/ethylmalonyl-CoA epimerase: mce.
- Oxaloacetate + Acetyl-CoA <=> Citrate. Citrate + CoA <=> Acetyl-CoA + H2O + Oxaloacetate (R00351, EC 2.3.3.1). Catalysed by citrate synthase: G7050_01405.
- Isocitrate <=> Oxalosuccinate. Isocitrate + NADP+ <=> Oxalosuccinate + NADPH + H+ (R01899, EC 1.1.1.42). Catalysed by isocitrate dehydrogenase: icd.
- Oxalosuccinate <=> 2-Oxoglutarate. Oxalosuccinate <=> 2-Oxoglutarate + CO2 (R00268, EC 1.1.1.42). Catalysed by isocitrate dehydrogenase: icd.
- 2-Oxoglutarate <=> L-Glutamate. L-Glutamate + NADP+ + H2O <=> 2-Oxoglutarate + Ammonia + NADPH + H+ (R00248, EC 1.4.1.13, 1.4.1.4). Catalysed by glutamate dehydrogenase (NADP+): G7050_03365, gdhA (G7050_13795); glutamate synthase (NADPH) large chain: gltB (G7050_15595); glutamate synthase (NADPH) small chain: G7050_01720, gltA (G7050_12160), G7050_15590.
- 5-Oxopentanoate <=> Glutarate. 5-Oxopentanoate + NAD+ + H2O <=> Glutarate + NADH + H+ (R02401, EC 1.2.1.20). Catalysed by succinate-semialdehyde dehydrogenase / glutarate-semialdehyde dehydrogenase: G7050_14620.
- Glycine <=> L-Serine. 5,10-Methylenetetrahydrofolate + Glycine + H2O <=> Tetrahydrofolate + L-Serine (R00945, EC 2.1.2.1). Catalysed by glycine hydroxymethyltransferase: G7050_00915.
- D-Glycerate <=> 2-Phospho-D-glycerate. D-Glycerate + ATP <=> 2-Phospho-D-glycerate + ADP (R08572, EC 2.7.1.165). Catalysed by glycerate 2-kinase: G7050_15660.
- 2-Phospho-D-glycerate <=> Phosphoenolpyruvate. 2-Phospho-D-glycerate <=> Phosphoenolpyruvate + H2O (R00658, EC 4.2.1.11). Catalysed by enolase 1/2/3: eno (G7050_03735).
- (3S)-3-Hydroxyadipyl-CoA <=> 3-Oxoadipyl-CoA. (3S)-3-Hydroxyadipyl-CoA + NAD+ <=> 3-Oxoadipyl-CoA + NADH + H+ (R06941, EC 1.1.1.157). Catalysed by 3-hydroxybutyryl-CoA dehydrogenase: G7050_06590.
- Coenzyme M 7-mercaptoheptanoylthreonine-phosphate heterodisulfide <=> Coenzyme B + Coenzyme M. Coenzyme B + Coenzyme M + 2 Oxidized ferredoxin <=> Coenzyme M 7-mercaptoheptanoylthreonine-phosphate heterodisulfide + 2 Reduced ferredoxin + 2 H+ (R11931, EC 1.8.7.3). Catalysed by heterodisulfide reductase subunit A2: G7050_05255; heterodisulfide reductase subunit B2: G7050_05250; heterodisulfide reductase subunit C2: G7050_05245.
- Coenzyme M 7-mercaptoheptanoylthreonine-phosphate heterodisulfide <=> Coenzyme B + Coenzyme M. Coenzyme B + Coenzyme M + 2 Coenzyme F420 + 2 Reduced ferredoxin + 2 H+ <=> Coenzyme M 7-mercaptoheptanoylthreonine-phosphate heterodisulfide + 2 Reduced coenzyme F420 + 2 Oxidized ferredoxin (R11928, EC 1.8.98.4). Catalysed by heterodisulfide reductase subunit A2: G7050_05255; heterodisulfide reductase subunit B2: G7050_05250; heterodisulfide reductase subunit C2: G7050_05245.
- Coenzyme M 7-mercaptoheptanoylthreonine-phosphate heterodisulfide <=> Coenzyme B + Coenzyme M. Coenzyme B + Coenzyme M + 2 Reduced ferredoxin + 2 H+ <=> Coenzyme M 7-mercaptoheptanoylthreonine-phosphate heterodisulfide + 2 Oxidized ferredoxin + 2 Hydrogen (R11943, EC 1.8.98.5). Catalysed by heterodisulfide reductase subunit A2: G7050_05255; heterodisulfide reductase subunit B2: G7050_05250; heterodisulfide reductase subunit C2: G7050_05245; F420-non-reducing hydrogenase iron-sulfur subunit: G7050_05265.
- Coenzyme M 7-mercaptoheptanoylthreonine-phosphate heterodisulfide <=> Coenzyme B + Coenzyme M. Coenzyme B + Coenzyme M + 2 Reduced ferredoxin + 2 CO2 + 2 H+ <=> Coenzyme M 7-mercaptoheptanoylthreonine-phosphate heterodisulfide + 2 Oxidized ferredoxin + 2 Formate (R11944, EC 1.8.98.6). Catalysed by heterodisulfide reductase subunit A2: G7050_05255; heterodisulfide reductase subunit B2: G7050_05250; heterodisulfide reductase subunit C2: G7050_05245; F420-non-reducing hydrogenase iron-sulfur subunit: G7050_05265.
- Acetate <=> Acetyl-CoA. ATP + Acetate + CoA <=> AMP + Diphosphate + Acetyl-CoA (R00235, EC 6.2.1.1). Catalysed by acetyl-CoA synthetase: G7050_16390.
- Formate + Tetrahydrofolate <=> 10-Formyltetrahydrofolate. Tetrahydrofolate + Formate + ATP <=> ADP + Orthophosphate + 10-Formyltetrahydrofolate (R00943, EC 6.3.4.3). Catalysed by formate--tetrahydrofolate ligase: G7050_06230.
- 10-Formyltetrahydrofolate <=> 5,10-Methenyltetrahydrofolate. 5,10-Methenyltetrahydrofolate + H2O <=> 10-Formyltetrahydrofolate + H+ (R01655, EC 3.5.4.9). Catalysed by methylenetetrahydrofolate dehydrogenase (NADP+) / methenyltetrahydrofolate cyclohydrolase: folD (G7050_10200).
- 5,10-Methenyltetrahydrofolate <=> 5,10-Methylenetetrahydrofolate. 5,10-Methylenetetrahydrofolate + NADP+ <=> 5,10-Methenyltetrahydrofolate + NADPH (R01220, EC 1.5.1.5). Catalysed by methylenetetrahydrofolate dehydrogenase (NADP+) / methenyltetrahydrofolate cyclohydrolase: folD.
- 5,10-Methylenetetrahydrofolate <=> 5-Methyltetrahydrofolate. 5-Methyltetrahydrofolate + NAD+ <=> 5,10-Methylenetetrahydrofolate + NADH + H+ (R07168, EC 1.5.1.54). Catalysed by methylenetetrahydrofolate reductase (NADH): G7050_02020.
- (2R)-O-Phospho-3-sulfolactate <=> (2R)-3-Sulfolactate. (2R)-O-Phospho-3-sulfolactate + H2O <=> (2R)-3-Sulfolactate + Orthophosphate (R05789, EC 3.1.3.71). Catalysed by 2-phosphosulfolactate phosphatase: G7050_16730.
- (2R)-3-Sulfolactate <=> 3-Sulfopyruvate. (2R)-3-Sulfolactate + NAD+ <=> 3-Sulfopyruvate + NADH + H+ (R07136, EC 1.1.1.37). Catalysed by malate dehydrogenase: G7050_14350, mdh.
- L-Aspartate <=> 4-Phospho-L-aspartate. ATP + L-Aspartate <=> ADP + 4-Phospho-L-aspartate (R00480, EC 2.7.2.4). Catalysed by aspartate kinase: G7050_13345, G7050_14830; bifunctional aspartokinase / homoserine dehydrogenase 1: thrA (G7050_04950).
- 4-Phospho-L-aspartate <=> L-Aspartate 4-semialdehyde. L-Aspartate 4-semialdehyde + Orthophosphate + NADP+ <=> 4-Phospho-L-aspartate + NADPH + H+ (R02291, EC 1.2.1.11). Catalysed by aspartate-semialdehyde dehydrogenase: G7050_03350.
- L-Ribulose 5-phosphate <=> D-Xylulose 5-phosphate (R05850, EC 5.1.3.4). Catalysed by L-ribulose-5-phosphate 4-epimerase: araD (G7050_06110).
- D-Fructose 6-phosphate <=> D-Fructose 1,6-bisphosphate. ATP + D-Fructose 6-phosphate <=> ADP + D-Fructose 1,6-bisphosphate (R00756, EC 2.7.1.11). Catalysed by 6-phosphofructokinase 1: pfkA (G7050_13050).
- (S)-Malate <=> Pyruvate + CO2. (S)-Malate + NADP+ <=> Pyruvate + CO2 + NADPH + H+ (R00216, EC 1.1.1.40). Catalysed by malate dehydrogenase (oxaloacetate-decarboxylating)(NADP+): G7050_00745.
- Nitrite <=> Ammonia. Ammonia + 2 H2O + 6 Ferricytochrome c <=> Nitrite + 6 Ferrocytochrome c + 6 H+ (R05712, EC 1.7.2.2). Catalysed by cytochrome c nitrite reductase small subunit: G7050_12450.
- Thiosulfate <=> Tetrathionate. 2 Thiosulfate + Decylubiquinone <=> Tetrathionate + Decylubiquinol (R07177, EC 1.8.5.2). Catalysed by thiosulfate dehydrogenase (quinone) large subunit: G7050_10955.
- Glycolaldehyde <=> Glycolate. Glycolaldehyde + NAD+ + H2O <=> Glycolate + NADH + H+ (R01333, EC 1.2.1.21). Catalysed by lactaldehyde dehydrogenase / glycolaldehyde dehydrogenase: aldA (G7050_00805).
- Pyruvate <=> Phosphoenolpyruvate. ATP + Pyruvate <=> ADP + Phosphoenolpyruvate (R00200, EC 2.7.1.40). Catalysed by pyruvate kinase: pyk (G7050_05745).
- Pyruvate <=> Acetyl-CoA. Pyruvate + CoA + NAD+ <=> Acetyl-CoA + CO2 + NADH + H+ (R00209, EC 1.2.1.104). Catalysed by dihydrolipoyl dehydrogenase: lpdA (G7050_00555).
- Pyruvate <=> Acetyl-CoA. Acetyl-CoA + Formate <=> CoA + Pyruvate (R00212, EC 2.3.1.54). Catalysed by formate C-acetyltransferase: pflB (G7050_14130).
- Succinate semialdehyde <=> Succinate. Succinate semialdehyde + NAD+ + H2O <=> Succinate + NADH + H+ (R00713, EC 1.2.1.16). Catalysed by succinate-semialdehyde dehydrogenase / glutarate-semialdehyde dehydrogenase: G7050_14620.
- Succinate semialdehyde <=> Succinate. Succinate semialdehyde + NADP+ + H2O <=> Succinate + NADPH + H+ (R00714, EC 1.2.1.16, 1.2.1.79). Catalysed by succinate-semialdehyde dehydrogenase / glutarate-semialdehyde dehydrogenase: G7050_14620.
- (S)-3-Hydroxybutanoyl-CoA <=> Acetoacetyl-CoA. (S)-3-Hydroxybutanoyl-CoA + NADP+ <=> Acetoacetyl-CoA + NADPH + H+ (R01976, EC 1.1.1.157). Catalysed by 3-hydroxybutyryl-CoA dehydrogenase: G7050_06590.
- L-Glutamate <=> L-Glutamine. 2 L-Glutamate + NADP+ <=> L-Glutamine + 2-Oxoglutarate + NADPH + H+ (R00114, EC 1.4.1.13). Catalysed by glutamate synthase (NADPH) large chain: gltB; glutamate synthase (NADPH) small chain: G7050_01720, gltA, G7050_15590.
- 2-Oxoglutarate <=> Succinyl-CoA. 2-Oxoglutarate + CoA + NAD+ <=> Succinyl-CoA + CO2 + NADH + H+ (R08549, EC 1.2.1.105). Catalysed by dihydrolipoyl dehydrogenase: lpdA; 2-oxoglutarate dehydrogenase E2 component (dihydrolipoamide succinyltransferase): G7050_00545.
- L-Glutamate <=> 4-Aminobutanoate. L-Glutamate <=> 4-Aminobutanoate + CO2 (R00261, EC 4.1.1.15). Catalysed by glutamate decarboxylase: G7050_14160.
- Hydroxymethylbilane <=> Uroporphyrinogen III. Hydroxymethylbilane <=> Uroporphyrinogen III + H2O (R03165, EC 4.2.1.75). Catalysed by uroporphyrinogen-III synthase: G7050_13395.
- 3-Phospho-D-glycerate <=> 3-Phosphonooxypyruvate. 3-Phospho-D-glycerate + NAD+ <=> 3-Phosphonooxypyruvate + NADH + H+ (R01513, EC 1.1.1.95). Catalysed by D-3-phosphoglycerate dehydrogenase / 2-oxoglutarate reductase: G7050_03410.
- Glycerone phosphate <=> Methylglyoxal. Glycerone phosphate <=> Methylglyoxal + Orthophosphate (R01016, EC 4.2.3.3). Catalysed by methylglyoxal synthase: G7050_13755.
- D-Fructose 6-phosphate <=> D-Fructose 1,6-bisphosphate. Diphosphate + D-Fructose 6-phosphate <=> Orthophosphate + D-Fructose 1,6-bisphosphate (R00764, EC 2.7.1.90). Catalysed by diphosphate-dependent phosphofructokinase: G7050_15990.
- D-Ribose 5-phosphate <=> 5-Phospho-alpha-D-ribose 1-diphosphate. ATP + D-Ribose 5-phosphate <=> AMP + 5-Phospho-alpha-D-ribose 1-diphosphate (R01049, EC 2.7.6.1). Catalysed by ribose-phosphate pyrophosphokinase: G7050_09595.
- Glutaconyl-1-CoA <=> Crotonoyl-CoA. Glutaconyl-1-CoA <=> Crotonoyl-CoA + CO2 (R03028, EC 1.3.8.6, 7.2.4.5). Catalysed by glutaconyl-CoA/methylmalonyl-CoA decarboxylase subunit gamma: G7050_13145.
- L-Serine <=> O-Acetyl-L-serine. L-Serine + Acetyl-CoA <=> O-Acetyl-L-serine + CoA (R00586, EC 2.3.1.30). Catalysed by serine O-acetyltransferase: G7050_16415.
- Hydrogen sulfide + O-Acetyl-L-serine <=> Acetate + L-Cysteine. O-Acetyl-L-serine + Hydrogen sulfide <=> L-Cysteine + Acetate (R00897, EC 2.5.1.47). Catalysed by cysteine synthase: cysK (G7050_08075).
- L-Serine <=> 5,10-Methylenetetrahydromethanopterin. L-Serine + 5,6,7,8-Tetrahydromethanopterin <=> 5,10-Methylenetetrahydromethanopterin + Glycine + H2O (R09099, EC 2.1.2.1). Catalysed by glycine hydroxymethyltransferase: G7050_00915.
- 2-Phospho-D-glycerate <=> 3-Phospho-D-glycerate (R01518, EC 5.4.2.11, 5.4.2.12). Catalysed by 2,3-bisphosphoglycerate-dependent phosphoglycerate mutase: gpmA (G7050_09280); 2,3-bisphosphoglycerate-independent phosphoglycerate mutase: G7050_05815.
- alpha-D-Glucose 6-phosphate <=> beta-D-Fructose 6-phosphate (R02740, EC 5.3.1.9). Catalysed by glucose-6-phosphate isomerase: G7050_02920.
- L-Aspartate 4-semialdehyde <=> (2S,4S)-4-Hydroxy-2,3,4,5-tetrahydrodipicolinate. L-Aspartate 4-semialdehyde + Pyruvate <=> (2S,4S)-4-Hydroxy-2,3,4,5-tetrahydrodipicolinate + H2O (R10147, EC 4.3.3.7). Catalysed by 4-hydroxy-tetrahydrodipicolinate synthase: G7050_02135.
- 5-Hydroxyisourate <=> 5-Hydroxy-2-oxo-4-ureido-2,5-dihydro-1H-imidazole-5-carboxylate. 5-Hydroxyisourate + H2O <=> 5-Hydroxy-2-oxo-4-ureido-2,5-dihydro-1H-imidazole-5-carboxylate (R06601, EC 3.5.2.17). Catalysed by 5-hydroxyisourate hydrolase: uraH (G7050_13510).
- Urea <=> HCO3- + Ammonia. Urea + 2 H2O <=> HCO3- + 2 Ammonia (R13420, EC 3.5.1.5). Catalysed by urease subunit alpha: ureC (G7050_00475); urease subunit beta: ureB (G7050_00470); urease subunit gamma: ureA (G7050_00465).
- Ammonia <=> L-Glutamine. ATP + L-Glutamate + Ammonia <=> ADP + Orthophosphate + L-Glutamine (R00253, EC 6.3.1.2). Catalysed by glutamine synthetase: G7050_15615.
- 3'-Phosphoadenylyl sulfate <=> Adenylyl sulfate. 3'-Phosphoadenylyl sulfate + H2O <=> Adenylyl sulfate + Orthophosphate (R00508, EC 3.1.3.7). Catalysed by bifunctional oligoribonuclease and PAP phosphatase NrnA: G7050_04910.
- Thiosulfate <=> Sulfite. Thiosulfate + Cyanide ion <=> Sulfite + Thiocyanate (R01931, EC 2.8.1.1). Catalysed by thiosulfate sulfurtransferase: glpE (G7050_16965); thiosulfate sulfurtransferase: G7050_01220, G7050_13565.
- UDP-glucose <=> UDP-glucuronate. UDP-glucose + H2O + 2 NAD+ <=> UDP-glucuronate + 2 NADH + 2 H+ (R00286, EC 1.1.1.22). Catalysed by UDPglucose 6-dehydrogenase: G7050_07035, G7050_10735.
- O-Phospho-L-serine <=> L-Serine. O-Phospho-L-serine + H2O <=> L-Serine + Orthophosphate (R00582, EC 3.1.3.3). Catalysed by phosphoserine phosphatase: serB (G7050_17390).
- (R)-Lactate <=> Pyruvate. (R)-Lactate + NAD+ <=> Pyruvate + NADH + H+ (R00704, EC 1.1.1.28). Catalysed by D-lactate dehydrogenase: G7050_01885.
- Ethanol <=> Acetaldehyde. Ethanol + NADP+ <=> Acetaldehyde + NADPH + H+ (R00746, EC 1.1.1.2). Catalysed by alcohol dehydrogenase (NADP+): G7050_08460, G7050_14260.
- D-Fructose 1-phosphate <=> Glycerone phosphate. D-Fructose 1-phosphate <=> Glycerone phosphate + D-Glyceraldehyde (R02568, EC 4.1.2.13). Catalysed by fructose-bisphosphate aldolase, class II: G7050_13700; fructose-bisphosphate aldolase, class I: G7050_14720.
- D-Glucose 1-phosphate <=> alpha-D-Glucose. D-Glucose 1-phosphate + H2O <=> alpha-D-Glucose + Orthophosphate (R00947, EC 3.1.3.10). Catalysed by glucose-1-phosphatase: G7050_13285.
- alpha-D-Glucose <=> beta-D-Glucose (R01602, EC 5.1.3.3). Catalysed by aldose 1-epimerase: G7050_00380, G7050_06090, G7050_16245.
- beta-D-Glucose <=> beta-D-Glucose 6-phosphate. ATP + beta-D-Glucose <=> ADP + beta-D-Glucose 6-phosphate (R01600, EC 2.7.1.1, 2.7.1.2). Catalysed by hexokinase: G7050_04690; glucokinase: G7050_00970, G7050_10175, G7050_14400, G7050_15555.
- alpha-D-Glucose <=> alpha-D-Glucose 6-phosphate. ATP + alpha-D-Glucose <=> ADP + alpha-D-Glucose 6-phosphate (R01786, EC 2.7.1.1, 2.7.1.2). Catalysed by hexokinase: G7050_04690; glucokinase: G7050_00970, G7050_10175, G7050_14400, G7050_15555.
- D-Glucose 1-phosphate <=> alpha-D-Glucose 6-phosphate (R00959, EC 5.4.2.2). Catalysed by phosphoglucomutase: G7050_15250.
- D-Glucuronate <=> D-Fructuronate (R01482, EC 5.3.1.12). Catalysed by glucuronate isomerase: uxaC.
- Pyridoxamine <=> Pyridoxal. Pyridoxamine + H2O + Oxygen <=> Pyridoxal + Ammonia + Hydrogen peroxide (R01710, EC 1.4.3.5). Catalysed by pyridoxamine 5'-phosphate oxidase: pdxH (G7050_03635).
- Pyridoxine <=> Pyridoxal. Pyridoxine + Oxygen <=> Pyridoxal + Hydrogen peroxide (R01711, EC 1.4.3.5). Catalysed by pyridoxamine 5'-phosphate oxidase: pdxH.
- O-Phospho-L-homoserine <=> L-Threonine. O-Phospho-L-homoserine + H2O <=> L-Threonine + Orthophosphate (R01466, EC 4.2.3.1). Catalysed by threonine synthase: thrC (G7050_05820).
- L-Threonine <=> Glycine. L-Threonine <=> Glycine + Acetaldehyde (R00751, EC 4.1.2.48). Catalysed by threonine aldolase: G7050_03140.
- L-Homoserine <=> L-Aspartate 4-semialdehyde. L-Homoserine + NAD+ <=> L-Aspartate 4-semialdehyde + NADH + H+ (R01773, EC 1.1.1.3). Catalysed by bifunctional aspartokinase / homoserine dehydrogenase 1: thrA.
- L-Homoserine <=> L-Aspartate 4-semialdehyde. L-Homoserine + NADP+ <=> L-Aspartate 4-semialdehyde + NADPH + H+ (R01775, EC 1.1.1.3). Catalysed by bifunctional aspartokinase / homoserine dehydrogenase 1: thrA.
- L-Homoserine <=> O-Succinyl-L-homoserine. Succinyl-CoA + L-Homoserine <=> CoA + O-Succinyl-L-homoserine (R01777, EC 2.3.1.46). Catalysed by homoserine O-succinyltransferase/O-acetyltransferase: metA (G7050_15425).
- Pectin <=> Pectate. Pectin + n H2O <=> n Methanol + Pectate (R02362, EC 3.1.1.11). Catalysed by pectinesterase: G7050_02265.
- L-Rhamnose <=> L-Rhamnulose (R02437, EC 5.3.1.14). Catalysed by L-rhamnose isomerase: G7050_00620.
- L-Rhamnulose <=> L-Rhamnulose 1-phosphate. ATP + L-Rhamnulose <=> ADP + L-Rhamnulose 1-phosphate (R03014, EC 2.7.1.5). Catalysed by rhamnulokinase: G7050_00625, G7050_15045.
- L-Rhamnulose 1-phosphate <=> (S)-Lactaldehyde + Glycerone phosphate. L-Rhamnulose 1-phosphate <=> Glycerone phosphate + (S)-Lactaldehyde (R02263, EC 4.1.2.19). Catalysed by rhamnulose-1-phosphate aldolase: rhaD (G7050_00605).
- (S)-Lactaldehyde <=> (S)-Lactate. (S)-Lactaldehyde + NAD+ + H2O <=> (S)-Lactate + NADH + H+ (R01446, EC 1.2.1.22). Catalysed by lactaldehyde dehydrogenase / glycolaldehyde dehydrogenase: aldA.
- LL-2,6-Diaminoheptanedioate <=> meso-2,6-Diaminoheptanedioate (R02735, EC 5.1.1.7). Catalysed by diaminopimelate epimerase: G7050_15605.
- meso-2,6-Diaminoheptanedioate <=> L-Lysine. meso-2,6-Diaminoheptanedioate <=> L-Lysine + CO2 (R00451, EC 4.1.1.20). Catalysed by diaminopimelate decarboxylase: lysA (G7050_14825).
- L-Fucose <=> L-Fuculose (R03163, EC 5.3.1.25, 5.3.1.3). Catalysed by L-fucose/D-arabinose isomerase: G7050_15055.
- D-Allose 6-phosphate <=> D-Allulose 6-phosphate (R09030, EC 5.3.1.6). Catalysed by ribose 5-phosphate isomerase B: rpiB.
- O-Phospho-L-serine <=> 3-Phosphonooxypyruvate. O-Phospho-L-serine + 2-Oxoglutarate <=> 3-Phosphonooxypyruvate + L-Glutamate (R04173, EC 2.6.1.52). Catalysed by phosphoserine aminotransferase: serC (G7050_03415).
- 2,3,4,5-Tetrahydrodipicolinate <=> (2S,4S)-4-Hydroxy-2,3,4,5-tetrahydrodipicolinate. 2,3,4,5-Tetrahydrodipicolinate + NAD+ + H2O <=> (2S,4S)-4-Hydroxy-2,3,4,5-tetrahydrodipicolinate + NADH + H+ (R04198, EC 1.17.1.8). Catalysed by 4-hydroxy-tetrahydrodipicolinate reductase: dapB (G7050_06965).
- 2,3,4,5-Tetrahydrodipicolinate <=> (2S,4S)-4-Hydroxy-2,3,4,5-tetrahydrodipicolinate. 2,3,4,5-Tetrahydrodipicolinate + NADP+ + H2O <=> (2S,4S)-4-Hydroxy-2,3,4,5-tetrahydrodipicolinate + NADPH + H+ (R04199, EC 1.17.1.8). Catalysed by 4-hydroxy-tetrahydrodipicolinate reductase: dapB.
- N-Succinyl-LL-2,6-diaminoheptanedioate <=> N-Succinyl-2-L-amino-6-oxoheptanedioate. N-Succinyl-LL-2,6-diaminoheptanedioate + 2-Oxoglutarate <=> N-Succinyl-2-L-amino-6-oxoheptanedioate + L-Glutamate (R04475, EC 2.6.1.17). Catalysed by acetylornithine/N-succinyldiaminopimelate aminotransferase: G7050_15695.
- Chloroacetic acid <=> Glycolate. Chloroacetic acid + H2O <=> Glycolate + Hydrochloric acid (R05287, EC 3.8.1.2). Catalysed by 2-haloacid dehalogenase: G7050_01110.
- D-Mannonate <=> 2-Dehydro-3-deoxy-D-gluconate. D-Mannonate <=> 2-Dehydro-3-deoxy-D-gluconate + H2O (R05606, EC 4.2.1.8). Catalysed by mannonate dehydratase: uxuA (G7050_13885), uxuA (G7050_14800).
- scyllo-Inositol <=> 2,4,6/3,5-Pentahydroxycyclohexanone. scyllo-Inositol + NADP+ <=> 2,4,6/3,5-Pentahydroxycyclohexanone + NADPH + H+ (R09954, EC 1.1.1.-). Catalysed by scyllo-inositol 2-dehydrogenase (NADP+): G7050_13005.

## Other genes on the map
- kduI (G7050_11620): 5-dehydro-4-deoxy-D-glucuronate isomerase [K01815; EC 5.3.1.17]
- G7050_15710: cupin domain-containing protein [K26933; EC 4.2.99.25]

## Modules complete in this genome
- Pentose phosphate pathway, oxidative phase, glucose-6P => ribulose-5P (M00006)
- Galacturonate degradation, bacteria, galacturonate => pyruvate + glyceraldehyde-3P (M00631)
- Phosphate acetyltransferase-acetate kinase pathway, acetyl-CoA => acetate (M00579)
- CAM (Crassulacean acid metabolism), dark (M00168)
